Citrate cycle (TCA cycle) in Limosilactobacillus mucosae LM1
Subsystem of Lactobacillus mucosae LM1 (Tjmoutinho/Lactobacillus), a genome-scale metabolic model of Limosilactobacillus mucosae LM1. It holds 4 reactions and 3 genes.
The model file names no subsystems; reactions are grouped by the subsystem or pathway that their identifiers have in BiGG, VMH, KEGG or MetaCyc, so a group may be only a fragment of its pathway.

1. (S)-malate:NAD+ oxidoreductase (rxn00248_c), EC 1.1.1.299, 1.1.1.37
   NAD + L-Malate ⇌ NADH + Oxaloacetate + H+  (cytosol)
   Genes: 1130798_._5_._peg_._909 or 1130798_._5_._peg_._909

2. (S)-malate hydro-lyase (fumarate-forming) (rxn00799_c), EC 4.2.1.2
   L-Malate ⇌ H2O + Fumarate  (cytosol)
   Genes: 1130798_._5_._peg_._2153

3. Isocitrate:NADP+ oxidoreductase (decarboxylating) (rxn01387_c), EC 1.1.1.42
   NADP + Isocitrate ⇌ NADPH + H+ + Oxalosuccinate  (cytosol)
   Genes: 1130798_._5_._peg_._556

4. oxalosuccinate carboxy-lyase (2-oxoglutarate-forming) (rxn00199_c), EC 1.1.1.42, 4.1.1.-
   H+ + Oxalosuccinate → CO2 + 2-Oxoglutarate  (cytosol)
   Genes: 1130798_._5_._peg_._556